One subsystem of Lactobacillus ruminis DPC 6832 (Tjmoutinho/Lactobacillus), a genome-scale metabolic model of Ligilactobacillus ruminis DPC 6832: 10 reactions and 5 genes.
The model file names no subsystems; reactions are grouped by the subsystem or pathway that their identifiers have in BiGG, VMH, KEGG or MetaCyc, so a group may be only a fragment of its pathway.

1. ATP:pantothenate 4'-phosphotransferase, EC 2.7.1.33
   ATP + PAN <-> ADP + H+ + 4-phosphopantothenate  (cytosol)
   Genes: 1402208_._3_._peg_._1049 or 1402208_._3_._peg_._1049

2. (R)-4'-Phosphopantothenate:L-cysteine ligase, EC 6.3.2.5
   CTP + L-Cysteine + 4-phosphopantothenate -> PPi + CMP + 2 H+ + (R)-4'-Phosphopantothenoyl-L-cysteine  (cytosol)
   Genes: 1402208_._3_._peg_._69

3. ATP:pantothenate 4'-phosphotransferase, EC 2.7.1.33
   ATP + N-Pantothenoylcysteine <-> ADP + H+ + (R)-4'-Phosphopantothenoyl-L-cysteine  (cytosol)
   Genes: 1402208_._3_._peg_._1049

4. N-[(R)-4'-Phosphopantothenoyl]-L-cysteine carboxy-lyase, EC 4.1.1.36
   H+ + (R)-4'-Phosphopantothenoyl-L-cysteine -> CO2 + Phosphopantetheine  (cytosol)
   Genes: 1402208_._3_._peg_._69 and 1402208_._3_._peg_._69

5. ATP:pantetheine-4'-phosphate adenylyltransferase, EC 2.7.7.3
   ATP + Phosphopantetheine <-> PPi + Dephospho-CoA  (cytosol)
   Genes: 1402208_._3_._peg_._106

6. ATP:dephospho-CoA 3'-phosphotransferase, EC 2.7.1.24
   ATP + Dephospho-CoA -> ADP + CoA + H+  (cytosol)
   Genes: 1402208_._3_._peg_._1488

7. ATP:pantothenate 4'-phosphotransferase, EC 2.7.1.33, 2.7.1.34
   ATP + Pantetheine <-> ADP + H+ + Phosphopantetheine  (cytosol)
   Genes: 1402208_._3_._peg_._1049

8. (R)-4'-Phosphopantothenate:L-cysteine ligase, EC 6.3.2.5, 6.3.2.51
   ATP + L-Cysteine + 4-phosphopantothenate -> PPi + AMP + 2 H+ + (R)-4'-Phosphopantothenoyl-L-cysteine  (cytosol)
   Genes: 1402208_._3_._peg_._69

9. 5,10-Methylenetetrahydrofolate:3-methyl-2-oxobutanoate hydroxymethyltransferase, EC 2.1.2.11
   H2O + 3-Methyl-2-oxobutanoate + 5-10-Methylenetetrahydrofolate <-> Tetrahydrofolate + 2-Dehydropantoate  (cytosol)
   Genes: 1402208_._3_._peg_._506

10. CoA:apo-[acyl-carrier-protein] pantetheinephosphotransferase, EC 2.7.8.-, 2.7.8.7
   CoA + apo-ACP -> Adenosine 3-5-bisphosphate + ACP  (cytosol)

Genes: 1402208_._3_._peg_._69, 1402208_._3_._peg_._1488, 1402208_._3_._peg_._106, 1402208_._3_._peg_._1049, 1402208_._3_._peg_._506

Subsystem: Pantothenate and CoA biosynthesis